Cardiolipin Biosynthesis CL(12:0/16:1(9Z)/22:1(9Z)/22:1(11Z)) (SMP0007044, PW007902)

Organism: Saccharomyces cerevisiae
Category: Metabolic

Summary
The biosynthesis of cardiolipin (CL) begins in the endoplasmic reticulum. Glycerone phosphate interacts with an NADPH resulting in the release of NADP and glycerol 3-phosphate. Glycerol 3-phosphate reacts with glycerol-3-phosphate O-acyltransferase resulting in the release of 1-acyl-sn-glycerol 3-phosphate (lysophosphatidic acid or LysoPA). The resulting compound reacts with an acyl-CoA via lysophosphatidate acyltransferase, resulting in the release of a phosphatidic acid (PA or 1,2-diacyl-sn-glycerol 3-phosphate). Phosphatidic acid is transported to the mitochondrial outer membrane. Once in, it gets transported into the mitochondrial inner membrane. The phosphatidic acid reacts with cytidine triphosphate through a phosphatidate cytidyltransferase resulting in the release of a CDP-diacylglycerol (CDP-DG). The resulting compound reacts with a glycerol 3-phosphate through a CDP-diacylglycerol-glycerol-3-phosphate 3-phosphatidyltransferase resulting in the release of cytidine monophosphate and phosphatidylglycerophosphate (PGP). PGP reacts with phosphatidylglycerophosphatase GEP4 resulting in the release of phosphatidylglycerol (PG). PG reacts with a CDP-DG through a cardiolipin synthase resulting in the release of CL and cytidine monophosphate. Cardiolipin remodelling begins with the removal of an acyl chain to form 1-monolysocardiolipin (1-MLCL) via the lipase Cld1p. This is followed by the enzyme Taz1p transferring an acyl chain from a phospholipid (e.g. phosphatidylcholine) to reform cardiolipin.

Reactions and transport
1. Hydrogen Ion + Glycerone phosphate + NADPH => NADP + Glycerol 3-phosphate
2. (2E)-Hexadecenoyl-CoA + Glycerol 3-phosphate => Coenzyme A + 1-palmitoylglycerol 3-phosphate; catalyst: Glycerol-3-phosphate O-acyltransferase (GPT2, SCT1)
3. Palmityl-CoA + 1-palmitoylglycerol 3-phosphate => Coenzyme A + PA(12:0/16:1(9Z)); catalyst: oleoyl-CoA: lysophosphatidate acyltransferase (LOA1, ALE1, TGL4, SLC1, TGL5)
4. Transport: PA(12:0/16:1(9Z)) [Endoplasmic Reticulum] => PA(12:0/16:1(9Z)) [Mitochondrial Outer Membrane]; transporter: ERMES COMPLEX (MMM1, MDM12, MDM10, MDM34)
5. Transport: PA(12:0/16:1(9Z)) [Mitochondrial Outer Membrane] => PA(12:0/16:1(9Z)) [Inner Membrane]; transporter: Ups1/Mdm35p heterodimer (UPS1, MDM35)
6. PA(12:0/16:1(9Z)) + Cytidine triphosphate + Hydrogen Ion => CDP-DG(12:0/16:1(9Z)) + Pyrophosphate; catalyst: Phosphatidate cytidylyltransferase (CDS1, TAM41); EC 2.7.7.41
7. CDP-DG(12:0/16:1(9Z)) + Glycerol 3-phosphate => Cytidine monophosphate + PGP(16:0/16:0) + Hydrogen Ion; catalyst: CDP-diacylglycerol--glycerol-3-phosphate 3-phosphatidyltransferase (PGS1); EC 2.7.8.5
8. Water + PGP(16:0/16:0) => PG(16:0/16:0) + Phosphate; catalyst: Phosphatidylglycerophosphatase GEP4, mitochondrial (GEP4); EC 3.1.3.27
9. PG(16:0/16:0) + CDP-DG(16:0/16:0) => Cytidine monophosphate + CL(12:0/16:1(9Z)/22:1(9Z)/22:1(11Z)) + Hydrogen Ion; catalyst: Cardiolipin synthase (CMP-forming) (CRD1); EC 2.7.8.41
10. CL(12:0/16:1(9Z)/22:1(9Z)/22:1(11Z)) => CL(12:0/16:1(9Z)/22:1(9Z)/22:1(11Z)) (the change is not specified)
11. CL(12:0/16:1(9Z)/22:1(9Z)/22:1(11Z)) => 1-MLCL(0:0/16:0/16:0/16:0); catalyst: lipase Cldp1 (CENPK1137D_3078)
12. 1-MLCL(0:0/16:0/16:0/16:0) => 2-MLCL(16:0/16:0/16:0/0:0)
13. 2-MLCL(16:0/16:0/16:0/0:0) => 2-MLCL(16:0/16:0/16:0/0:0) (the change is not specified)
14. 2-MLCL(16:0/16:0/16:0/0:0) => CL(12:0/16:1(9Z)/22:1(9Z)/22:1(11Z)); catalyst: transacylase Taz1p (CENPK1137D_1833)

Proteins
Glycerol-3-phosphate O-acyltransferase 2 (GPT2, P36148); Glycerol-3-phosphate O-acyltransferase 1 (SCT1, P32784); acyl-CoA:lyso-phospholipid acyltransferase (ALE1, Q08548); Probable 1-acyl-sn-glycerol-3-phosphate acyltransferase (SLC1, P33333); Lipase 4 (TGL4, P36165); Lysophosphatidic acid:oleoyl-CoA acyltransferase 1 (LOA1, Q06508); Lipase 5 (TGL5, Q12043); CDP-diacylglycerol--glycerol-3-phosphate 3-phosphatidyltransferase (PGS1, P25578); Phosphatidate cytidylyltransferase, mitochondrial (TAM41, P53230); Phosphatidylglycerophosphatase GEP4, mitochondrial (GEP4, P38812); Protein UPS1, mitochondrial (UPS1, Q05776); Mitochondrial distribution and morphology protein 34 (MDM34, P53083); Phosphatidate cytidylyltransferase (CDS1, P38221); Mitochondrial distribution and morphology protein 35 (MDM35, O60200); Maintenance of mitochondrial morphology protein 1 (MMM1, P41800); Mitochondrial distribution and morphology protein 10 (MDM10, P18409); Mitochondrial distribution and morphology protein 12 (MDM12, Q92328); Cardiolipin synthase (CMP-forming) (CRD1, Q07560); lipase Cldp1 (CENPK1137D_3078, N1P9W4); transacylase Taz1p (CENPK1137D_1833, N1NWI7)

Metabolites
(2E)-Hexadecenoyl-CoA; 1-MLCL(0:0/16:0/16:0/16:0); 1-palmitoylglycerol 3-phosphate; 2-MLCL(16:0/16:0/16:0/0:0); CDP-DG(12:0/16:1(9Z)); CDP-DG(16:0/16:0); CL(12:0/16:1(9Z)/22:1(9Z)/22:1(11Z)); Coenzyme A; Cytidine monophosphate; Cytidine triphosphate; Glycerol 3-phosphate; Glycerone phosphate; Hydrogen Ion; NADP; NADPH; PA(12:0/16:1(9Z)); PG(16:0/16:0); PGP(16:0/16:0); Palmityl-CoA; Phosphate; Pyrophosphate; Water